GCA_009680455.1 (dienerlab/2026_strain_course): thiazole component of thiamine diphosphate biosynthesis II
Organism: an organism or community that the file does not name
5 reactions and 8 genes.

1. 1-Deoxy-D-xylulose-5-phosphate pyruvate-lyase (carboxylating), EC 2.2.1.7
   H+ + Pyruvate + Glyceraldehyde3-phosphate => CO2 + 1-deoxy-D-xylulose5-phosphate  (cytosol)
   Genes: WKRD01000005_1_225 or WKRD01000012_1_61
   KEGG R05636; MetaNetX MNXR97831

2. thiazole synthase, EC 2.8.1.10
   1-deoxy-D-xylulose5-phosphate + C-terminal Gly-NH-CH(2)-C(O)SH residue + Iminoglycine => 2 H2O + C-terminal Gly-Gly residue + (2R,5Z)-4-methyl-5-[2-(phosphonatooxy)ethylidene]-2,5-dihydro-1,3-thiazole-2-carboxylate  (cytosol)
   Genes: WKRD01000013_1_35

3. ATP:[ThiS] adenylyltransferase, EC 2.7.7.73
   ATP + C-terminal Gly-Gly residue => PPi + Adenylated-ThiS-Proteins  (cytosol)
   Genes: WKRD01000010_1_47

4. RXN-9788, EC 2.8.1.7
   2 Reducedferredoxin + a ThiI persulfide + Adenylated-ThiS-Proteins => AMP + 2 Oxidizedferredoxin + a [ThiI sulfur-carrier protein]-L-cysteine + C-terminal Gly-NH-CH(2)-C(O)SH residue  (cytosol)
   Genes: WKRD01000004_1_1 or WKRD01000004_1_196 or WKRD01000007_1_140 or WKRD01000007_1_172

5. RXN-9787, EC 2.8.1.7
   L-Cysteine + a [ThiI sulfur-carrier protein]-L-cysteine => L-Alanine + a ThiI persulfide  (cytosol)
   Genes: WKRD01000004_1_1 or WKRD01000004_1_196 or WKRD01000007_1_140 or WKRD01000007_1_172

Genes: WKRD01000005_1_225, WKRD01000012_1_61, WKRD01000004_1_1, WKRD01000004_1_196, WKRD01000007_1_140, WKRD01000007_1_172, WKRD01000010_1_47, WKRD01000013_1_35